One subsystem of SRR9220087.asm1 (Gibbons-Lab/2021_microbiome_course_data), a genome-scale metabolic model of an organism or community that the file does not name: 5 reactions and 3 genes.
The model file names no subsystems; reactions are grouped by the subsystem or pathway that their identifiers have in BiGG, VMH, KEGG or MetaCyc, so a group may be only a fragment of its pathway.

1. Dihydropyrimidinase (5,6-dihydrouracil), EC 3.5.2.2
   5,6-dihydrouracil + H2O -> N-Carbamoyl-beta-alanine + H+  (cytosol)
   Genes: k141_66_76

2. B-ureidopropionase, EC 3.5.1.6
   N-Carbamoyl-beta-alanine + H2O + 2 H+ -> Beta-Alanine + CO2 + Ammonium  (cytosol)

3. Dihydropyrimidinase (dihydrothymine), EC 3.5.2.2
   5,6-Dihydrothymine + H2O -> 3-Ureidoisobutyrate + H+  (cytosol)
   Genes: k141_66_76

4. Dihydrouracil dehydrogenase (NADP), EC 1.3.1.2
   5,6-dihydrouracil + NADP+ <-> H+ + NADPH + Uracil  (cytosol)
   Genes: k141_12_16 or k141_63_37

5. Dihydrothymin dehydrogenase (NADP), EC 1.3.1.2
   5,6-Dihydrothymine + NADP+ <-> H+ + NADPH + Thymine  (cytosol)
   Genes: k141_12_16

Subsystem: Pyrimidine catabolism